Cardiolipin Biosynthesis CL(18:0/22:6(4Z,7Z,10Z,13Z,16Z,19Z)/18:1(9Z)/22:6(4Z,7Z,10Z,13Z,16Z,19Z)) (SMP0069848, PW070862)

Organism: Mus musculus
Category: Metabolic

Description:
Cardiolipin (CL) is an important component of the inner mitochondrial membrane where it constitutes about 20% of the total lipid composition. It is essential for the optimal function of numerous enzymes that are involved in mitochondrial energy metabolism (Wikipedia). Cardiolipin biosynthesis occurs mainly in the mitochondria, but there also exists an alternative synthesis route for CDP-diacylglycerol that takes place in the endoplasmic reticulum. This second route may supplement this pathway. All membrane-localized enzymes are coloured dark green in the image. First, dihydroxyacetone phosphate (or glycerone phosphate) from glycolysis is used by the cytosolic enzyme glycerol-3-phosphate dehydrogenase [NAD(+)] to synthesize sn-glycerol 3-phosphate. Second, the mitochondrial outer membrane enzyme glycerol-3-phosphate acyltransferase esterifies an acyl-group to the sn-1 position of sn-glycerol 3-phosphate to form 1-acyl-sn-glycerol 3-phosphate (lysophosphatidic acid or LPA). Third, the enzyme 1-acyl-sn-glycerol-3-phosphate acyltransferase converts LPA into phosphatidic acid (PA or 1,2-diacyl-sn-glycerol 3-phosphate) by esterifying an acyl-group to the sn-2 position of the glycerol backbone. PA is then transferred to the inner mitochondrial membrane to continue cardiolipin synthesis. Fourth, magnesium-dependent phosphatidate cytidylyltransferase catalyzes the conversion of PA into CDP-diacylglycerol. Fifth, CDP-diacylglycerol--glycerol-3-phosphate 3-phosphatidyltransferase synthesizes phosphatidylglycerophosphate (PGP). Sixth, phosphatidylglycerophosphatase and protein-tyrosine phosphatase dephosphorylates PGP to form phosphatidylglycerol (PG). Last, cardiolipin synthase catalyzes the synthesis of cardiolipin by transferring a phosphatidyl group from a second CDP-diacylglycerol to PG. It requires a divalent metal cation cofactor.

Reactions and transport:
1. NADH + Dihydroxyacetone phosphate + Hydrogen Ion => NAD + Glycerol 3-phosphate; catalysed by Glycerol-3-phosphate dehydrogenase [NAD(+)], cytoplasmic (Gpd1)
2. Stearoyl-CoA + Glycerol 3-phosphate => Coenzyme A + LPA(18:0/0:0); catalysed by Glycerol-3-phosphate acyltransferase 1, mitochondrial (Gpam)
3. Docosahexaenoyl-CoA + LPA(18:0/0:0) => Coenzyme A + PA(18:0/22:6(4Z,7Z,10Z,13Z,16Z,19Z)); catalysed by 1-acyl-sn-glycerol-3-phosphate acyltransferase epsilon (Agpat5)
4. Transport: PA(18:0/22:6(4Z,7Z,10Z,13Z,16Z,19Z)) [Mitochondrial Outer Membrane] => PA(18:0/22:6(4Z,7Z,10Z,13Z,16Z,19Z)) [Mitochondrial Inner Membrane]
5. Cytidine triphosphate + PA(18:0/22:6(4Z,7Z,10Z,13Z,16Z,19Z)) => CDP-DG(18:0/22:6(4Z,7Z,10Z,13Z,16Z,19Z)) + Pyrophosphate; catalysed by Phosphatidate cytidylyltransferase 2 (Cds2); EC 2.7.7.41
6. CDP-DG(18:0/22:6(4Z,7Z,10Z,13Z,16Z,19Z)) + Glycerol 3-phosphate => Cytidine monophosphate + PGP(18:0/22:6(4Z,7Z,10Z,13Z,16Z,19Z)); catalysed by CDP-diacylglycerol--glycerol-3-phosphate 3-phosphatidyltransferase, mitochondrial (Pgs1); EC 2.7.8.5
7. Water + PGP(18:0/22:6(4Z,7Z,10Z,13Z,16Z,19Z)) => PG(18:0/22:6(4Z,7Z,10Z,13Z,16Z,19Z)) + Phosphate; catalysed by Phosphatidylglycerophosphatase and protein-tyrosine phosphatase 1 (Ptpmt1)
8. PG(18:0/22:6(4Z,7Z,10Z,13Z,16Z,19Z)) + CDP-DG(18:1(9Z)/22:6(4Z,7Z,10Z,13Z,16Z,19Z)) => Cytidine monophosphate + CL(18:0/22:6(4Z,7Z,10Z,13Z,16Z,19Z)/18:1(9Z)/22:6(4Z,7Z,10Z,13Z,16Z,19Z)); catalysed by Cardiolipin synthase (CMP-forming) (Crls1)

Linked pathways:
Glycolysis via Dihydroxyacetone phosphate

Proteins:
Glycerol-3-phosphate acyltransferase 1, mitochondrial (Gpam, Q61586); Phosphatidylglycerophosphatase and protein-tyrosine phosphatase 1 (Ptpmt1, Q66GT5); CDP-diacylglycerol--glycerol-3-phosphate 3-phosphatidyltransferase, mitochondrial (Pgs1, Q8BHF7); Phosphatidate cytidylyltransferase 2 (Cds2, Q99L43); 1-acyl-sn-glycerol-3-phosphate acyltransferase epsilon (Agpat5, Q9D1E8); Cardiolipin synthase (CMP-forming) (Crls1, Q80ZM8); Glycerol-3-phosphate dehydrogenase [NAD(+)], cytoplasmic (Gpd1, P13707)

Metabolites:
CDP-DG(18:0/22:6(4Z,7Z,10Z,13Z,16Z,19Z)); CDP-DG(18:1(9Z)/22:6(4Z,7Z,10Z,13Z,16Z,19Z)); CL(18:0/22:6(4Z,7Z,10Z,13Z,16Z,19Z)/18:1(9Z)/22:6(4Z,7Z,10Z,13Z,16Z,19Z)); Coenzyme A; Cytidine monophosphate; Cytidine triphosphate; Dihydroxyacetone phosphate; Docosahexaenoyl-CoA; Glycerol 3-phosphate; Hydrogen Ion; LPA(18:0/0:0); NAD; NADH; PA(18:0/22:6(4Z,7Z,10Z,13Z,16Z,19Z)); PG(18:0/22:6(4Z,7Z,10Z,13Z,16Z,19Z)); PGP(18:0/22:6(4Z,7Z,10Z,13Z,16Z,19Z)); Phosphate; Pyrophosphate; Stearoyl-CoA; Water